One subsystem of AGORA2 Blautia nov ERR2230099, a genome-scale metabolic model of Blautia nov ERR2230099, version 2.01: 3 reactions and 7 genes.

1. AMP,sulfite:(FAD) oxidoreductase, EC 1.8.99.2
   AMP + FAD + 2 H+ + Sulfite <-> 5-adenylyl sulfate(2-) + FADH2  (cytosol)
   Genes: ERR2230099.contigs.RAST.CDS.2100 and ERR2230099.contigs.RAST.CDS.2099
   MetaNetX MNXR85785

2. Sulfate adenyltransferase, EC 2.7.7.4
   ATP + GTP + H2O + sulfate -> 5-adenylyl sulfate(2-) + GDP + phosphate + Diphosphate  (cytosol)
   Genes: ERR2230099.contigs.RAST.CDS.2097 and ERR2230099.contigs.RAST.CDS.2098
   MetaNetX MNXR69878

3. Thioredoxin reductase (EC 1.8.1.9)
   H+ + NADPH + Oxidized thioredoxin <-> NADP+ + Reduced thioredoxin  (cytosol)
   Genes: ERR2230099.contigs.RAST.CDS.1313 or ERR2230099.contigs.RAST.CDS.1365 or ERR2230099.contigs.RAST.CDS.953
   MetaNetX MNXR84310

Genes: ERR2230099.contigs.RAST.CDS.2100, ERR2230099.contigs.RAST.CDS.2099, ERR2230099.contigs.RAST.CDS.2097, ERR2230099.contigs.RAST.CDS.2098, ERR2230099.contigs.RAST.CDS.1313, ERR2230099.contigs.RAST.CDS.1365, ERR2230099.contigs.RAST.CDS.953

Subsystem: Sulfur metabolism